Metabolic pathways - Isoptericola variabilis (part 4 of 6)
KEGG pathway iva01100
Organism: Isoptericola variabilis (Prokaryotes > Bacteria > Actinomycetota > Isoptericola)
Genes are placed on KEGG's reference pathway by orthology. The organism may not use every step.

Further reactions:
* Catechol <=> 2-Hydroxymuconate semialdehyde. Catechol + Oxygen <=> 2-Hydroxymuconate semialdehyde (R00816, EC 1.13.11.2). Catalysed by catechol 2,3-dioxygenase: Isova_1091.
* 4-Methylcatechol <=> 2-Hydroxy-5-methyl-cis,cis-muconic semialdehyde. 4-Methylcatechol + Oxygen <=> 2-Hydroxy-5-methyl-cis,cis-muconic semialdehyde (R05295, EC 1.13.11.2). Catalysed by catechol 2,3-dioxygenase: Isova_1091.
* OPC8-CoA <=> trans-2-Enoyl-OPC8-CoA. OPC8-CoA + FAD <=> trans-2-Enoyl-OPC8-CoA + FADH2 (R07888, EC 1.3.3.6). Catalysed by acyl-CoA oxidase: Isova_0336.
* 3-Oxo-OPC8-CoA <=> OPC6-CoA. OPC6-CoA + Acetyl-CoA <=> CoA + 3-Oxo-OPC8-CoA (R07891, EC 2.3.1.16). Catalysed by acetyl-CoA acyltransferase: Isova_1759.
* OPC6-CoA <=> trans-2-Enoyl-OPC6-CoA. OPC6-CoA + FAD <=> trans-2-Enoyl-OPC6-CoA + FADH2 (R07892, EC 1.3.3.6). Catalysed by acyl-CoA oxidase: Isova_0336.
* 3-Oxo-OPC6-CoA <=> OPC4-CoA. OPC4-CoA + Acetyl-CoA <=> CoA + 3-Oxo-OPC6-CoA (R07895, EC 2.3.1.16). Catalysed by acetyl-CoA acyltransferase: Isova_1759.
* OPC4-CoA <=> trans-2-Enoyl-OPC4-CoA. OPC4-CoA + FAD <=> trans-2-Enoyl-OPC4-CoA + FADH2 (R07896, EC 1.3.3.6). Catalysed by acyl-CoA oxidase: Isova_0336.
* 3-Oxo-OPC4-CoA <=> (+)-7-Isojasmonic acid CoA. (+)-7-Isojasmonic acid CoA + Acetyl-CoA <=> CoA + 3-Oxo-OPC4-CoA (R07899, EC 2.3.1.16). Catalysed by acetyl-CoA acyltransferase: Isova_1759.
* Phosphoenolpyruvate <=> Oxaloacetate. Orthophosphate + Oxaloacetate <=> H2O + Phosphoenolpyruvate + CO2 (R00345, EC 4.1.1.31). Catalysed by phosphoenolpyruvate carboxylase: Isova_2904.
* 2-Oxoglutarate <=> L-Glutamate. L-Glutamate + NADP+ + H2O <=> 2-Oxoglutarate + Ammonia + NADPH + H+ (R00248, EC 1.4.1.13, 1.4.1.3). Catalysed by glutamate dehydrogenase (NAD(P)+): Isova_2449; glutamate synthase (NADPH) large chain: Isova_1464; glutamate synthase (NADPH) small chain: Isova_1465.
* 5'-Methylthioadenosine <=> S-Methyl-5-thio-D-ribose 1-phosphate. 5'-Methylthioadenosine + Orthophosphate <=> Adenine + S-Methyl-5-thio-D-ribose 1-phosphate (R01402, EC 2.4.2.28). Catalysed by purine-nucleoside/S-methyl-5'-thioadenosine phosphorylase / adenosine deaminase: Isova_1294.
* Dolichyl phosphate D-mannose + [Protein]-L-serine <=> (Man)1 (Ser/Thr)1. Dolichyl phosphate D-mannose + [Protein]-L-serine <=> Dolichyl phosphate + G13027 (R07620, EC 2.4.1.109). Catalysed by dolichyl-phosphate-mannose-protein mannosyltransferase: Isova_2526.
* 5-Oxopentanoate <=> Glutarate. 5-Oxopentanoate + NAD+ + H2O <=> Glutarate + NADH + H+ (R02401, EC 1.2.1.20). Catalysed by succinate-semialdehyde dehydrogenase / glutarate-semialdehyde dehydrogenase: Isova_0723, Isova_1232, Isova_1932.
* Glutaryl-CoA <=> Crotonoyl-CoA. Glutaryl-CoA + Electron-transferring flavoprotein <=> Crotonoyl-CoA + Reduced electron-transferring flavoprotein + CO2 (R02488, EC 1.3.8.6). Catalysed by glutaryl-CoA dehydrogenase: Isova_1045, Isova_2754.
* L-2-Aminoadipate 6-semialdehyde <=> L-2-Aminoadipate (R13037). Catalysed by L-aminoadipate-semialdehyde dehydrogenase: Isova_1953.
* L-2-Aminoadipate <=> 2-Oxoadipate. L-2-Aminoadipate + 2-Oxoglutarate <=> 2-Oxoadipate + L-Glutamate (R01939, EC 2.6.1.39). Catalysed by 2-aminoadipate transaminase: Isova_3012.
* D-Glycerate <=> 2-Phospho-D-glycerate. D-Glycerate + ATP <=> 2-Phospho-D-glycerate + ADP (R08572, EC 2.7.1.165). Catalysed by glycerate 2-kinase: Isova_2456.
* 2-Phosphoglycolate <=> Glycolate. 2-Phosphoglycolate + H2O <=> Glycolate + Orthophosphate (R01334, EC 3.1.3.18). Catalysed by phosphoglycolate phosphatase: Isova_0451.
* Glyoxylate + L-Glutamate <=> 2-Oxoglutarate + Glycine. Glycine + 2-Oxoglutarate <=> Glyoxylate + L-Glutamate (R00372, EC 2.6.1.-). Catalysed by 2-aminoadipate transaminase: Isova_3012.
* Glyoxylate <=> Glycine. L-Alanine + Glyoxylate <=> Pyruvate + Glycine (R00369, EC 2.6.1.-). Catalysed by 2-aminoadipate transaminase: Isova_3012.
* Malonyl-[acp] methyl ester <=> 3-Ketoglutaryl-[acp] methyl ester. Malonyl-[acp] methyl ester + Malonyl-[acyl-carrier protein] <=> 3-Ketoglutaryl-[acp] methyl ester + CO2 + Acyl-carrier protein (R10115, EC 2.3.1.179). Catalysed by 3-oxoacyl-[acyl-carrier-protein] synthase II: Isova_0085, Isova_1921.
* 3-Ketoglutaryl-[acp] methyl ester <=> 3-Hydroxyglutaryl-[acp] methyl ester. 3-Ketoglutaryl-[acp] methyl ester + NADPH + H+ <=> 3-Hydroxyglutaryl-[acp] methyl ester + NADP+ (R10116, EC 1.1.1.100). Catalysed by 3-oxoacyl-[acyl-carrier protein] reductase: Isova_0333, Isova_1408.
* Glutaryl-[acp] methyl ester <=> 3-Ketopimeloyl-[acp] methyl ester. Glutaryl-[acp] methyl ester + Malonyl-[acyl-carrier protein] <=> 3-Ketopimeloyl-[acp] methyl ester + CO2 + Acyl-carrier protein (R10119, EC 2.3.1.179). Catalysed by 3-oxoacyl-[acyl-carrier-protein] synthase II: Isova_0085, Isova_1921.
* 3-Ketopimeloyl-[acp] methyl ester <=> 3-Hydroxypimeloyl-[acp] methyl ester. 3-Ketopimeloyl-[acp] methyl ester + NADPH + H+ <=> 3-Hydroxypimeloyl-[acp] methyl ester + NADP+ (R10120, EC 1.1.1.100). Catalysed by 3-oxoacyl-[acyl-carrier protein] reductase: Isova_0333, Isova_1408.
* 2-Methoxy-6-all-trans-polyprenyl-1,4-benzoquinol <=> 5-Methoxy-2-methyl-3-(all-trans-polyprenyl)benzene-1,4-diol. S-Adenosyl-L-methionine + 2-Methoxy-6-all-trans-polyprenyl-1,4-benzoquinol <=> S-Adenosyl-L-homocysteine + 5-Methoxy-2-methyl-3-(all-trans-polyprenyl)benzene-1,4-diol (R09737, EC 2.1.1.201). Catalysed by demethylmenaquinone methyltransferase / 2-methoxy-6-polyprenyl-1,4-benzoquinol methylase: Isova_0578.
* UDP-glucose <=> UDP-glucuronate. UDP-glucose + H2O + 2 NAD+ <=> UDP-glucuronate + 2 NADH + 2 H+ (R00286, EC 1.1.1.22). Catalysed by UDPglucose 6-dehydrogenase: Isova_2394.
* D-Xylulose <=> D-Xylulose 5-phosphate. ATP + D-Xylulose <=> ADP + D-Xylulose 5-phosphate (R01639, EC 2.7.1.17). Catalysed by xylulokinase: Isova_2558.
* N1-(5-Phospho-alpha-D-ribosyl)-5,6-dimethylbenzimidazole <=> alpha-Ribazole. N1-(5-Phospho-alpha-D-ribosyl)-5,6-dimethylbenzimidazole + H2O <=> alpha-Ribazole + Orthophosphate (R04594, EC 3.1.3.73). Catalysed by ribonuclease H / adenosylcobalamin/alpha-ribazole phosphatase: Isova_1879.
* trans-Cinnamate <=> cis-3-(3-Carboxyethenyl)-3,5-cyclohexadiene-1,2-diol. trans-Cinnamate + Oxygen + NADH + H+ <=> cis-3-(3-Carboxyethenyl)-3,5-cyclohexadiene-1,2-diol + NAD+ (R06783, EC 1.14.12.19). Catalysed by 3-phenylpropionate/trans-cinnamate dioxygenase ferredoxin reductase component: Isova_0767, Isova_2708; 3-phenylpropionate/trans-cinnamate dioxygenase ferredoxin component: Isova_1370.
* 3-Oxoadipyl-CoA <=> Succinyl-CoA. Succinyl-CoA + Acetyl-CoA <=> CoA + 3-Oxoadipyl-CoA (R00829, EC 2.3.1.16). Catalysed by acetyl-CoA acyltransferase: Isova_1759.
* L-Galactose <=> L-Galactono-1,4-lactone. L-Galactose + NAD+ <=> L-Galactono-1,4-lactone + NADH + H+ (R07675, EC 1.1.1.122). Catalysed by D-threo-aldose 1-dehydrogenase: Isova_0371.
* (6Z,9Z,12Z,15Z,18Z,21Z)-Tetracosahexaenoyl-CoA => (2E,6Z,9Z,12Z,15Z,18Z,21Z)-Tetracosaheptaenoyl-CoA. (6Z,9Z,12Z,15Z,18Z,21Z)-Tetracosahexaenoyl-CoA + Oxygen <=> (2E,6Z,9Z,12Z,15Z,18Z,21Z)-Tetracosaheptaenoyl-CoA + Hydrogen peroxide (R07934, EC 1.3.3.6). Catalysed by acyl-CoA oxidase: Isova_0336.
* (6Z,9Z,12Z,15Z,18Z)-Tetracosapentaenoyl-CoA => (2E,6Z,9Z,12Z,15Z,18Z)-Tetracosahexaenoyl-CoA. (6Z,9Z,12Z,15Z,18Z)-Tetracosapentaenoyl-CoA + Oxygen <=> (2E,6Z,9Z,12Z,15Z,18Z)-Tetracosahexaenoyl-CoA + Hydrogen peroxide (R07950, EC 1.3.3.6). Catalysed by acyl-CoA oxidase: Isova_0336.
* Anthraniloyl-CoA <=> 2-Methylquinolin-4-ol. Anthraniloyl-CoA + 2 Malonyl-CoA <=> 2-Methylquinolin-4-ol + 3 CO2 + 3 CoA (R12049, EC 2.3.1.-). Catalysed by acyl carrier protein: Isova_1920.
* Indoleglycerol phosphate <=> Indole. Indoleglycerol phosphate <=> Indole + D-Glyceraldehyde 3-phosphate (R02340, EC 4.2.1.20). Catalysed by tryptophan synthase alpha chain: Isova_1462; tryptophan synthase beta chain: Isova_1461.
* Acetate <=> Acetyl-CoA. ATP + Acetate + CoA <=> AMP + Diphosphate + Acetyl-CoA (R00235, EC 6.2.1.1). Catalysed by acetyl-CoA synthetase: Isova_0381.
* 5,10-Methylenetetrahydrofolate <=> 5-Methyltetrahydrofolate. 5-Methyltetrahydrofolate + NAD+ <=> 5,10-Methylenetetrahydrofolate + NADH + H+ (R07168, EC 1.5.1.54). Catalysed by methylenetetrahydrofolate reductase (NADH): Isova_0067.
* 2-Oxo-3-hydroxy-4-phosphobutanoate <=> O-Phospho-4-hydroxy-L-threonine. O-Phospho-4-hydroxy-L-threonine + 2-Oxoglutarate <=> 2-Oxo-3-hydroxy-4-phosphobutanoate + L-Glutamate (R05085, EC 2.6.1.52). Catalysed by phosphoserine aminotransferase: Isova_2582.
* Pyridoxine phosphate <=> Pyridoxal phosphate. Pyridoxine phosphate + Oxygen <=> Hydrogen peroxide + Pyridoxal phosphate (R00278, EC 1.4.3.5). Catalysed by pyridoxamine 5'-phosphate oxidase: Isova_2019.
* L-Lysine <=> Cadaverine. L-Lysine <=> Cadaverine + CO2 (R00462, EC 4.1.1.18). Catalysed by lysine decarboxylase: Isova_0622.
* Thiamin monophosphate <=> Thiamine. Thiamin monophosphate + H2O <=> Thiamine + Orthophosphate (R02135, EC 3.1.3.100). Catalysed by ribosome biogenesis GTPase / thiamine phosphate phosphatase: Isova_2341.
* L-Threonine <=> 2-Oxobutanoate. L-Threonine <=> 2-Oxobutanoate + Ammonia (R00996, EC 4.3.1.19). Catalysed by threonine dehydratase: Isova_2467.
* (Gal)1 (GlcNAc)2 (S)1 <=> (Gal)1 (GlcNAc)1 (S)1. G13074 + H2O <=> G01391 + N-Acetyl-D-glucosamine (R07809, EC 3.2.1.52). Catalysed by hexosaminidase: Isova_2527.
* (Gal)1 (GlcNAc)2 (S)2 <=> (Gal)1 (GlcNAc)1 (S)1. G13073 + H2O <=> G01391 + N-Acetyl-D-glucosamine 6-sulfate (R07810, EC 3.2.1.52). Catalysed by hexosaminidase: Isova_2527.
* Very-long-chain acyl-CoA <=> Very-long-chain alpha-carboxyacyl-CoA. ATP + Very-long-chain acyl-CoA + HCO3- <=> ADP + Orthophosphate + Very-long-chain alpha-carboxyacyl-CoA (R13256, EC 6.4.1.-). Catalysed by acetyl-CoA/propionyl-CoA/long-chain acyl-CoA carboxylase, biotin carboxylase, biotin carboxyl carrier protein: Isova_0982; propionyl-CoA/long-chain acyl-CoA carboxylase carboxyl transferase subunit: Isova_0990.
* (2R)-3-Sulfolactate <=> 3-Sulfopyruvate. (2R)-3-Sulfolactate + NAD+ <=> 3-Sulfopyruvate + NADH + H+ (R07136, EC 1.1.1.37). Catalysed by malate dehydrogenase: Isova_0054, Isova_0771.
* Propanoyl-CoA <=> Propenoyl-CoA. Propanoyl-CoA + Oxygen <=> Propenoyl-CoA + Hydrogen peroxide (R12356, EC 1.3.3.6). Catalysed by acyl-CoA oxidase: Isova_0336.
* O-Phospho-L-homoserine <=> L-Threonine. O-Phospho-L-homoserine + H2O <=> L-Threonine + Orthophosphate (R01466, EC 4.2.3.1). Catalysed by threonine synthase: Isova_2315.
* 2-Hydroxy-5-carboxymethylmuconate semialdehyde <=> 5-Carboxymethyl-2-hydroxymuconate. 2-Hydroxy-5-carboxymethylmuconate semialdehyde + NAD+ + H2O <=> 5-Carboxymethyl-2-hydroxymuconate + NADH + H+ (R04418, EC 1.2.1.60). Catalysed by 5-carboxymethyl-2-hydroxymuconic-semialdehyde dehydrogenase: Isova_1679.
* L-Ribulose 5-phosphate <=> D-Xylulose 5-phosphate (R05850, EC 5.1.3.4). Catalysed by L-ribulose-5-phosphate 4-epimerase: Isova_0785.
* D-Galacturonate <=> D-Tagaturonate (R01983, EC 5.3.1.12). Catalysed by glucuronate isomerase: Isova_0464.
* Acetoacetate <=> (R)-3-Hydroxybutanoate. (R)-3-Hydroxybutanoate + NAD+ <=> Acetoacetate + NADH + H+ (R01361, EC 1.1.1.30). Catalysed by 3-hydroxybutyrate dehydrogenase: Isova_0896.
* GTP <=> (8S)-3',8-Cyclo-7,8-dihydroguanosine 5'-triphosphate. GTP + S-Adenosyl-L-methionine + Reduced acceptor <=> (8S)-3',8-Cyclo-7,8-dihydroguanosine 5'-triphosphate + 5'-Deoxyadenosine + L-Methionine + Acceptor (R09394, EC 4.1.99.22). Catalysed by GTP 3',8-cyclase: Isova_2235.
* (8S)-3',8-Cyclo-7,8-dihydroguanosine 5'-triphosphate <=> Precursor Z. (8S)-3',8-Cyclo-7,8-dihydroguanosine 5'-triphosphate + H2O <=> Precursor Z + Diphosphate (R11372, EC 4.6.1.17). Catalysed by cyclic pyranopterin monophosphate synthase: Isova_2220.
* Adenylated molybdopterin <=> Molybdoenzyme molybdenum cofactor. Adenylated molybdopterin + Molybdate <=> Molybdoenzyme molybdenum cofactor + AMP + H2O (R09735, EC 2.10.1.1). Catalysed by molybdopterin molybdotransferase: Isova_2221, Isova_2232.
* L-Serine <=> Pyruvate. L-Serine <=> Pyruvate + Ammonia (R00220, EC 4.3.1.19). Catalysed by threonine dehydratase: Isova_2467.
* L-Glutamate + L-Cysteine <=> gamma-L-Glutamyl-L-cysteine. ATP + L-Glutamate + L-Cysteine <=> ADP + Orthophosphate + gamma-L-Glutamyl-L-cysteine (R00894, EC 6.3.2.2). Catalysed by glutamate---cysteine ligase / carboxylate-amine ligase: Isova_0713, Isova_1761, Isova_2038.
* UDP-N-acetyl-2-amino-2-deoxy-D-glucuronate <=> UDP-2-acetamido-2-deoxy-alpha-D-ribo-hex-3-uluronate. UDP-N-acetyl-2-amino-2-deoxy-D-glucuronate + NAD+ <=> UDP-2-acetamido-2-deoxy-alpha-D-ribo-hex-3-uluronate + NADH + H+ (R10140, EC 1.1.1.335). Catalysed by UDP-N-acetyl-2-amino-2-deoxyglucuronate dehydrogenase: Isova_2543.
* Decaprenol phosphate + UDP-N-acetyl-D-glucosamine <=> GlcNAc-pyrophosphoryldecaprenol. UDP-N-acetyl-D-glucosamine + Decaprenol phosphate <=> UMP + GlcNAc-pyrophosphoryldecaprenol (R12075, EC 2.7.8.35). Catalysed by UDP-GlcNAc:undecaprenyl-phosphate/decaprenyl-phosphate GlcNAc-1-phosphate transferase: Isova_2308.
* GlcNAc-pyrophosphoryldecaprenol + dTDP-L-rhamnose <=> Rhamnosyl-N-acetyl-glucosaminyl-decaprenyl diphosphate. dTDP-L-rhamnose + GlcNAc-pyrophosphoryldecaprenol <=> dTDP + Rhamnosyl-N-acetyl-glucosaminyl-decaprenyl diphosphate (R12077, EC 2.4.1.289). Catalysed by N-acetylglucosaminyl-diphospho-decaprenol L-rhamnosyltransferase: Isova_2395.
* 1D-myo-Inositol 3-phosphate <=> myo-Inositol. 1D-myo-Inositol 3-phosphate + H2O <=> myo-Inositol + Orthophosphate (R01187, EC 3.1.3.25). Catalysed by myo-inositol-1(or 4)-monophosphatase: Isova_1786.
* Agmatine <=> Putrescine. Agmatine + H2O <=> Putrescine + Urea (R01157, EC 3.5.3.11). Catalysed by agmatinase: Isova_2276, Isova_2277.
* N-Acetylputrescine <=> N4-Acetylaminobutanal. N-Acetylputrescine + H2O + Oxygen <=> N4-Acetylaminobutanal + Ammonia + Hydrogen peroxide (R04025, EC 1.4.3.4). Catalysed by monoamine oxidase: Isova_0719.
* 2-Oxo-2,3-dihydrofuran-5-acetate <=> 3-Oxoadipate. 2-Oxo-2,3-dihydrofuran-5-acetate + H2O <=> 3-Oxoadipate (R02991, EC 3.1.1.24). Catalysed by 3-oxoadipate enol-lactonase: Isova_1561.
* 1-Acyl-sn-glycerol 3-phosphate <=> Phosphatidate. Phosphatidate + CoA <=> 1-Acyl-sn-glycerol 3-phosphate + Acyl-CoA (R02241, EC 2.3.1.51). Catalysed by 1-acyl-sn-glycerol-3-phosphate acyltransferase: Isova_0070, Isova_1815.
* (S)-1-Pyrroline-5-carboxylate <=> L-Proline. L-Proline + NAD+ <=> (S)-1-Pyrroline-5-carboxylate + NADH + H+ (R01248, EC 1.5.1.2). Catalysed by pyrroline-5-carboxylate reductase: Isova_0544.
* Succinate semialdehyde <=> Succinate. Succinate semialdehyde + NAD+ + H2O <=> Succinate + NADH + H+ (R00713, EC 1.2.1.16). Catalysed by succinate-semialdehyde dehydrogenase / glutarate-semialdehyde dehydrogenase: Isova_0723, Isova_1232, Isova_1932.
* Succinate semialdehyde <=> Succinate. Succinate semialdehyde + NADP+ + H2O <=> Succinate + NADPH + H+ (R00714, EC 1.2.1.16, 1.2.1.79). Catalysed by succinate-semialdehyde dehydrogenase / glutarate-semialdehyde dehydrogenase: Isova_0723, Isova_1232, Isova_1932.
* Phosphatidate <=> CDP-diacylglycerol. CTP + Phosphatidate <=> Diphosphate + CDP-diacylglycerol (R01799, EC 2.7.7.41). Catalysed by phosphatidate cytidylyltransferase: Isova_1203.
* L-Arogenate <=> L-Phenylalanine. L-Arogenate <=> L-Phenylalanine + H2O + CO2 (R00691, EC 4.2.1.51). Catalysed by prephenate dehydratase: Isova_0937.
* UDP-N-acetyl-alpha-D-glucosamine <=> UDP-N-acetyl-D-mannosamine (R00420, EC 5.1.3.14). Catalysed by UDP-N-acetylglucosamine 2-epimerase (non-hydrolysing): Isova_0220.
* Hexadecanoic acid <=> Palmitoyl-CoA. ATP + Hexadecanoic acid + CoA <=> AMP + Palmitoyl-CoA + Diphosphate (R01280, EC 6.2.1.3). Catalysed by long-chain-fatty-acid---CoA ligase: Isova_1096, Isova_1818.
* Ubiquinone + NADH + H+ => Ubiquinol + NAD+. Ubiquinone + NADH + H+ + 4 H+ <=> Ubiquinol + NAD+ + 4 H+ (R11945, EC 7.1.1.2). Catalysed by NADH-quinone oxidoreductase subunit A: Isova_0581; NADH-quinone oxidoreductase subunit B: Isova_0582; NADH-quinone oxidoreductase subunit C: Isova_0583; NADH-quinone oxidoreductase subunit D: Isova_0584; NADH-quinone oxidoreductase subunit E: Isova_0585; NADH-quinone oxidoreductase subunit F: Isova_0586; NADH-quinone oxidoreductase subunit G: Isova_0587; NADH-quinone oxidoreductase subunit H: Isova_0588; NADH-quinone oxidoreductase subunit I: Isova_0589; NADH-quinone oxidoreductase subunit J: Isova_0590; NADH-quinone oxidoreductase subunit K: Isova_0591; NADH-quinone oxidoreductase subunit L: Isova_0592; NADH-quinone oxidoreductase subunit M: Isova_0593; NADH-quinone oxidoreductase subunit N: Isova_0594.
* D-Ribose 5-phosphate <=> 5-Phospho-alpha-D-ribose 1-diphosphate. ATP + D-Ribose 5-phosphate <=> AMP + 5-Phospho-alpha-D-ribose 1-diphosphate (R01049, EC 2.7.6.1). Catalysed by ribose-phosphate pyrophosphokinase: Isova_2504.
* D-Ribose 5-phosphate + D-Glyceraldehyde 3-phosphate + L-Glutamine <=> Pyridoxal phosphate. D-Ribose 5-phosphate + D-Glyceraldehyde 3-phosphate + L-Glutamine <=> Pyridoxal phosphate + L-Glutamate + 3 H2O + Orthophosphate (R10089, EC 4.3.3.6). Catalysed by pyridoxal 5'-phosphate synthase pdxS subunit: Isova_1659; pyridoxal 5'-phosphate synthase pdxT subunit: Isova_1657.
* 2-Oxoadipate <=> Glutaryl-CoA. 2-Oxoadipate + CoA + NAD+ <=> Glutaryl-CoA + CO2 + NADH + H+ (R01933, EC 1.2.1.-). Catalysed by dihydrolipoyl dehydrogenase: Isova_2133.
* Cadaverine <=> N-Hydroxycadaverine. Cadaverine + FADH2 + Oxygen <=> N-Hydroxycadaverine + FAD + H2O (R13598, EC 1.14.13.-). Catalysed by putrescine/cadaverine/1,3-diaminopropane N-hydroxylase: Isova_0623.
* Malonyl-[acyl-carrier protein] + Hexadecanoyl-[acp] <=> 3-Oxostearoyl-[acp]. Hexadecanoyl-[acp] + Malonyl-[acyl-carrier protein] <=> 3-Oxostearoyl-[acp] + Acyl-carrier protein + CO2 (R07762, EC 2.3.1.179). Catalysed by 3-oxoacyl-[acyl-carrier-protein] synthase II: Isova_0085, Isova_1921.
* 3-Oxostearoyl-[acp] <=> (3R)-3-Hydroxyoctadecanoyl-[acyl-carrier protein]. 3-Oxostearoyl-[acp] + NADPH + H+ <=> (3R)-3-Hydroxyoctadecanoyl-[acyl-carrier protein] + NADP+ (R07763, EC 1.1.1.100). Catalysed by 3-oxoacyl-[acyl-carrier protein] reductase: Isova_0333, Isova_1408.
* Octanoic acid <=> [Lipoyl-carrier protein E2]-N6-octanoyl-L-lysine. ATP + Octanoic acid + Lipoyl-carrier protein E2 <=> [Lipoyl-carrier protein E2]-N6-octanoyl-L-lysine + AMP + Diphosphate (R12429, EC 6.3.1.20). Catalysed by lipoate---protein ligase: Isova_2163.
* Retinol <=> Retinal. Retinol + NAD+ <=> Retinal + NADH + H+ (R02124, EC 1.1.1.1). Catalysed by alcohol dehydrogenase, propanol-preferring: Isova_1110.
* CoA <=> Acyl-carrier protein. CoA + Apo-[acyl-carrier protein] <=> Adenosine 3',5'-bisphosphate + Acyl-carrier protein (R01625, EC 2.7.8.7, 2.7.8.-). Catalysed by holo-[acyl-carrier protein] synthase: Isova_0699; 4'-phosphopantetheinyl transferase: Isova_0432.
* Acetoacetyl-CoA <=> Acetoacetate. Succinyl-CoA + Acetoacetate <=> Succinate + Acetoacetyl-CoA (R00410, EC 2.8.3.5). Catalysed by 3-oxoacid CoA-transferase subunit A: Isova_0894; 3-oxoacid CoA-transferase subunit B: Isova_0893.
* Propanoyl-CoA <=> Propanoyl phosphate. Propanoyl-CoA + Orthophosphate <=> Propanoyl phosphate + CoA (R00921, EC 2.3.1.8). Catalysed by phosphate acetyltransferase: Isova_0729.
* Propanoyl-CoA <=> 2-Methylacetoacetyl-CoA. Propanoyl-CoA + Acetyl-CoA <=> CoA + 2-Methylacetoacetyl-CoA (R00927, EC 2.3.1.16). Catalysed by acetyl-CoA acyltransferase: Isova_1759.
* Propanoyl-CoA <=> Enzyme N6-(S-propyldihydrolipoyl)lysine. Propanoyl-CoA + Enzyme N6-(dihydrolipoyl)lysine <=> CoA + Enzyme N6-(S-propyldihydrolipoyl)lysine (R10998, EC 2.3.1.168). Catalysed by 2-oxoisovalerate dehydrogenase E2 component (dihydrolipoyl transacylase): Isova_0255, Isova_0518.
* L-Glutamate <=> L-Glutamine. L-Glutamine + H2O <=> L-Glutamate + Ammonia (R00256, EC 3.5.1.2, 6.3.5.5). Catalysed by carbamoyl-phosphate synthase large subunit: Isova_1605; carbamoyl-phosphate synthase small subunit: Isova_1606; phosphoribosylformylglycinamidine synthase subunit PurQ / glutaminase: Isova_0320.
* L-Glutamate <=> D-Glutamate (R00260, EC 5.1.1.3). Catalysed by glutamate racemase: Isova_1028.
* 2-Oxoglutarate <=> L-Glutamate. 2 L-Glutamate + NADP+ <=> L-Glutamine + 2-Oxoglutarate + NADPH + H+ (R00114, EC 1.4.1.13). Catalysed by glutamate synthase (NADPH) large chain: Isova_1464; glutamate synthase (NADPH) small chain: Isova_1465.
* L-Glutamate <=> (S)-1-Pyrroline-5-carboxylate. (S)-1-Pyrroline-5-carboxylate + NAD+ + 2 H2O <=> L-Glutamate + NADH + H+ (R00707, EC 1.2.1.88). Catalysed by RHH-type transcriptional regulator, proline utilization regulon repressor / proline dehydrogenase / delta 1-pyrroline-5-carboxylate dehydrogenase: Isova_2445.
* 2-Oxoglutarate <=> L-Glutamate. L-Glutamate + NAD+ + H2O <=> 2-Oxoglutarate + Ammonia + NADH + H+ (R00243, EC 1.4.1.3). Catalysed by glutamate dehydrogenase (NAD(P)+): Isova_2449.
* Glycine + 2-Oxoglutarate <=> Glyoxylate + L-Glutamate. Glycine + H2O + Oxygen <=> Glyoxylate + Ammonia + Hydrogen peroxide (R00366, EC 1.4.3.3). Catalysed by D-amino-acid oxidase: Isova_0185.
* L-erythro-4-Hydroxyglutamate <=> L-1-Pyrroline-3-hydroxy-5-carboxylate. L-1-Pyrroline-3-hydroxy-5-carboxylate + NAD+ + 2 H2O <=> L-erythro-4-Hydroxyglutamate + NADH + H+ (R04444, EC 1.2.1.88). Catalysed by RHH-type transcriptional regulator, proline utilization regulon repressor / proline dehydrogenase / delta 1-pyrroline-5-carboxylate dehydrogenase: Isova_2445.
* L-erythro-4-Hydroxyglutamate <=> L-1-Pyrroline-3-hydroxy-5-carboxylate. L-1-Pyrroline-3-hydroxy-5-carboxylate + NADP+ + 2 H2O <=> L-erythro-4-Hydroxyglutamate + NADPH + H+ (R04445, EC 1.2.1.88). Catalysed by RHH-type transcriptional regulator, proline utilization regulon repressor / proline dehydrogenase / delta 1-pyrroline-5-carboxylate dehydrogenase: Isova_2445.
* L-erythro-4-Hydroxyglutamate <=> L-4-Hydroxyglutamate semialdehyde. L-erythro-4-Hydroxyglutamate + NADH + H+ <=> L-4-Hydroxyglutamate semialdehyde + NAD+ + H2O (R05051, EC 1.2.1.88). Catalysed by RHH-type transcriptional regulator, proline utilization regulon repressor / proline dehydrogenase / delta 1-pyrroline-5-carboxylate dehydrogenase: Isova_2445.
* Pyridoxine <=> Pyridoxine phosphate. ATP + Pyridoxine <=> ADP + Pyridoxine phosphate (R01909, EC 2.7.1.35). Catalysed by pyridoxine kinase: Isova_2913.
* Glycine <=> L-Threonine. L-Threonine <=> Glycine + Acetaldehyde (R00751, EC 4.1.2.48). Catalysed by threonine aldolase: Isova_0148.
* L-Aspartate <=> D-Aspartate (R00491, EC 5.1.1.13). Catalysed by aspartate racemase: Isova_1753.
* Acetate <=> Acetyl adenylate. ATP + Acetate <=> Diphosphate + Acetyl adenylate (R00316, EC 6.2.1.1). Catalysed by acetyl-CoA synthetase: Isova_0381.
* Acetyl adenylate <=> Acetyl-CoA. Acetyl adenylate + CoA <=> AMP + Acetyl-CoA (R00236, EC 6.2.1.1). Catalysed by acetyl-CoA synthetase: Isova_0381.
* Acetaldehyde <=> Acetate. Acetaldehyde + NADP+ + H2O <=> Acetate + NADPH + H+ (R00711, EC 1.2.1.-). Catalysed by aldehyde dehydrogenase: Isova_0858.
* Acetyl phosphate <=> Acetate. Acetyl phosphate + H2O <=> Acetate + Orthophosphate (R00317, EC 3.6.1.7). Catalysed by acylphosphatase: Isova_1516.
* Pyruvate <=> Acetyl-CoA. Pyruvate + CoA + NAD+ <=> Acetyl-CoA + CO2 + NADH + H+ (R00209, EC 1.2.1.104). Catalysed by pyruvate dehydrogenase E1 component: Isova_1915; dihydrolipoyl dehydrogenase: Isova_2133; pyruvate dehydrogenase E2 component (dihydrolipoyllysine-residue acetyltransferase): Isova_1852.
* Pyruvate <=> (S)-Lactate. (S)-Lactate + NAD+ <=> Pyruvate + NADH + H+ (R00703, EC 1.1.1.27). Catalysed by L-lactate dehydrogenase: Isova_1262.
* Pyruvate <=> L-Cysteine. L-Cysteine + H2O <=> Hydrogen sulfide + Pyruvate + Ammonia (R00782, EC 4.4.1.13). Catalysed by cysteine-S-conjugate beta-lyase: Isova_2894.
* L-Cystine <=> Thiocysteine. L-Cystine + H2O <=> Pyruvate + Ammonia + Thiocysteine (R02408, EC 4.4.1.13). Catalysed by cysteine-S-conjugate beta-lyase: Isova_2894.
* D-Alanine <=> D-Alanyl-D-alanine. ATP + 2 D-Alanine <=> ADP + Orthophosphate + D-Alanyl-D-alanine (R01150, EC 6.3.2.4). Catalysed by D-alanine-D-alanine ligase: Isova_2100, Isova_3013.
* Pyruvate <=> Mercaptopyruvate. Mercaptopyruvate + Thioredoxin <=> Hydrogen sulfide + Pyruvate + Thioredoxin disulfide (R03105, EC 2.8.1.2). Catalysed by thiosulfate/3-mercaptopyruvate sulfurtransferase: Isova_0710, Isova_0856.
* L-Cysteine + [Enzyme]-cysteine <=> [Enzyme]-S-sulfanylcysteine. [Enzyme]-cysteine + L-Cysteine <=> [Enzyme]-S-sulfanylcysteine + L-Alanine (R07460, EC 2.8.1.7). Catalysed by cysteine desulfurase: Isova_1831, Isova_2217.
* Phosphoenolpyruvate <=> Pyruvate. Nucleoside triphosphate + Pyruvate <=> NDP + Phosphoenolpyruvate (R02320, EC 2.7.1.40). Catalysed by pyruvate kinase: Isova_1466.
* Phosphoenolpyruvate <=> Enolpyruvoyl-2-diphospho-5'-guanosine. Phosphoenolpyruvate + GTP <=> Enolpyruvoyl-2-diphospho-5'-guanosine + Diphosphate (R12646, EC 2.7.7.105). Catalysed by 2-phospho-L-lactate/phosphoenolpyruvate guanylyltransferase: Isova_2672.
* Enolpyruvoyl-2-diphospho-5'-guanosine <=> Dehydro coenzyme F420-0. Enolpyruvoyl-2-diphospho-5'-guanosine + 7,8-Didemethyl-8-hydroxy-5-deazariboflavin <=> GMP + Dehydro coenzyme F420-0 (R12648, EC 2.7.8.28). Catalysed by LPPG:FO 2-phospho-L-lactate transferase: Isova_2671.
* Oxaloacetate <=> L-Aspartate. L-Aspartate + H2O + Oxygen <=> Oxaloacetate + Ammonia + Hydrogen peroxide (R00357, EC 1.4.3.16). Catalysed by L-aspartate oxidase: Isova_2646.
* 2-Oxoglutarate <=> Succinyl-CoA. 2-Oxoglutarate + CoA + NAD+ <=> Succinyl-CoA + CO2 + NADH + H+ (R08549, EC 1.2.1.105). Catalysed by dihydrolipoyl dehydrogenase: Isova_2133; multifunctional 2-oxoglutarate metabolism enzyme: Isova_2329.
* D-Glutamate <=> D-Glutamine. D-Glutamine + H2O <=> D-Glutamate + Ammonia (R01579, EC 3.5.1.2). Catalysed by phosphoribosylformylglycinamidine synthase subunit PurQ / glutaminase: Isova_0320.
* Succinate semialdehyde <=> 2,4-Dihydroxyhept-2-enedioate. Succinate semialdehyde + Pyruvate <=> 2,4-Dihydroxyhept-2-enedioate (R01647, EC 4.1.2.52). Catalysed by 4-hydroxy-2-oxoheptanedioate aldolase: Isova_1682.
* 2-Hydroxy-6-oxoocta-2,4,7-trienoate <=> 3-Vinylcatechol. 3-Vinylcatechol + Oxygen <=> 2-Hydroxy-6-oxoocta-2,4,7-trienoate (R05404, EC 1.13.11.2). Catalysed by catechol 2,3-dioxygenase: Isova_1091.
* 2-Methylpropanoyl-CoA <=> 2-Methylprop-2-enoyl-CoA. 2-Methylpropanoyl-CoA + Acceptor <=> 2-Methylprop-2-enoyl-CoA + Reduced acceptor (R02661, EC 1.3.8.5). Catalysed by short-chain 2-methylacyl-CoA dehydrogenase: Isova_0521.
* 2-Methylpropanoyl-CoA <=> [Dihydrolipoyllysine-residue (2-methylpropanoyl)transferase] S-(2-methylpropanoyl)dihydrolipoyllysine. 2-Methylpropanoyl-CoA + Enzyme N6-(dihydrolipoyl)lysine <=> CoA + [Dihydrolipoyllysine-residue (2-methylpropanoyl)transferase] S-(2-methylpropanoyl)dihydrolipoyllysine (R02662, EC 2.3.1.168). Catalysed by 2-oxoisovalerate dehydrogenase E2 component (dihydrolipoyl transacylase): Isova_0255, Isova_0518.
* 2-Phenylacetamide <=> Phenylacetic acid. 2-Phenylacetamide + H2O <=> Phenylacetic acid + Ammonia (R02540, EC 3.5.1.4). Catalysed by amidase: Isova_0329, Isova_2705, Isova_2706.
* Maleylpyruvate <=> 3-Fumarylpyruvate (R03868, EC 5.2.1.4). Catalysed by maleylpyruvate isomerase: Isova_2020.
* Mandelonitrile <=> Prunasin. Prunasin + H2O <=> Mandelonitrile + D-Glucose (R02558, EC 3.2.1.21). Catalysed by beta-glucosidase: Isova_1716, Isova_2295; beta-glucosidase: Isova_2287, Isova_2443.
* Prunasin <=> Amygdalin. Prunasin + D-Glucose <=> Amygdalin + H2O (R02985, EC 3.2.1.21). Catalysed by beta-glucosidase: Isova_1716, Isova_2295; beta-glucosidase: Isova_2287, Isova_2443.
* Quercetin <=> Isoquercitrin. Isoquercitrin + H2O <=> Quercetin + beta-D-Glucose (R13065, EC 3.2.1.21). Catalysed by beta-glucosidase: Isova_1716, Isova_2295; beta-glucosidase: Isova_2287, Isova_2443.
* Itaconate <=> Itaconyl-CoA. ATP + Itaconate + CoA <=> ADP + Orthophosphate + Itaconyl-CoA (R02404, EC 6.2.1.5). Catalysed by succinyl-CoA synthetase alpha subunit: Isova_0762; succinyl-CoA synthetase beta subunit: Isova_0761.
* D-Fructose 6-phosphate <=> D-Fructose 1,6-bisphosphate. Diphosphate + D-Fructose 6-phosphate <=> Orthophosphate + D-Fructose 1,6-bisphosphate (R00764, EC 2.7.1.90). Catalysed by diphosphate-dependent phosphofructokinase: Isova_1814.
* GTP <=> Guanosine 3'-diphosphate 5'-triphosphate. ATP + GTP <=> AMP + Guanosine 3'-diphosphate 5'-triphosphate (R00429, EC 2.7.6.5). Catalysed by GTP diphosphokinase / guanosine-3',5'-bis(diphosphate) 3'-diphosphatase: Isova_1648.
* Guanosine 3'-diphosphate 5'-triphosphate <=> Guanosine 3',5'-bis(diphosphate). Guanosine 3'-diphosphate 5'-triphosphate + H2O <=> Guanosine 3',5'-bis(diphosphate) + Orthophosphate (R03409, EC 3.6.1.11, 3.6.1.40). Catalysed by exopolyphosphatase / guanosine-5'-triphosphate,3'-diphosphate pyrophosphatase: Isova_2494, Isova_2856.
* Guanosine 3',5'-bis(diphosphate) <=> GDP. Guanosine 3',5'-bis(diphosphate) + H2O <=> GDP + Diphosphate (R00336, EC 3.1.7.2). Catalysed by GTP diphosphokinase / guanosine-3',5'-bis(diphosphate) 3'-diphosphatase: Isova_1648.
* GDP <=> GTP. GTP + Pyruvate <=> GDP + Phosphoenolpyruvate (R00430, EC 2.7.1.40). Catalysed by pyruvate kinase: Isova_1466.
* GTP <=> 3',5'-Cyclic GMP. GTP <=> 3',5'-Cyclic GMP + Diphosphate (R00434, EC 4.6.1.1). Catalysed by adenylate cyclase: Isova_0992, Isova_2323.
* Guanine <=> GMP. GMP + Diphosphate <=> Guanine + 5-Phospho-alpha-D-ribose 1-diphosphate (R01229, EC 2.4.2.8). Catalysed by hypoxanthine phosphoribosyltransferase: Isova_2657.
* Xanthine <=> Xanthosine 5'-phosphate. Xanthosine 5'-phosphate + Diphosphate <=> Xanthine + 5-Phospho-alpha-D-ribose 1-diphosphate (R02142, EC 2.4.2.8). Catalysed by hypoxanthine phosphoribosyltransferase: Isova_2657.
* Xanthosine 5'-phosphate <=> Xanthosine. Xanthosine 5'-phosphate + H2O <=> Xanthosine + Orthophosphate (R02719, EC 3.1.3.5). Catalysed by 5'-nucleotidase: Isova_0346, Isova_2941; 5'-nucleotidase: Isova_0304; 5'/3'-nucleotidase: Isova_1438.
* Xanthosine <=> Xanthine. Xanthosine + Orthophosphate <=> Xanthine + alpha-D-Ribose 1-phosphate (R02297, EC 2.4.2.1). Catalysed by purine-nucleoside phosphorylase: Isova_0977.
* dGTP <=> dGMP. dGTP + H2O <=> dGMP + Diphosphate (R01855, EC 3.6.1.-). Catalysed by XTP/dITP diphosphohydrolase: Isova_1031.
* dGTP <=> Deoxyguanosine. dGTP + H2O <=> Deoxyguanosine + Triphosphate (R01856, EC 3.1.5.1). Catalysed by dGTPase: Isova_1938.
* Deoxyguanosine <=> dGMP. dGMP + H2O <=> Deoxyguanosine + Orthophosphate (R01968, EC 3.1.3.5). Catalysed by 5'-nucleotidase: Isova_0346, Isova_2941; 5'-nucleotidase: Isova_0304; 5'/3'-nucleotidase: Isova_1438.
* Deoxyguanosine <=> Guanine. Deoxyguanosine + Orthophosphate <=> Guanine + 2-Deoxy-D-ribose 1-phosphate (R01969, EC 2.4.2.1). Catalysed by purine-nucleoside phosphorylase: Isova_0977.
* Dihydrofolate <=> Folate. Dihydrofolate + NAD+ <=> Folate + NADH + H+ (R02235, EC 1.5.1.3). Catalysed by dihydrofolate reductase: Isova_2564.
* Folate <=> Tetrahydrofolate. Tetrahydrofolate + 2 NAD+ <=> Folate + 2 NADH + 2 H+ (R00937, EC 1.5.1.3). Catalysed by dihydrofolate reductase: Isova_2564.
